# 2-Acyl-sn-glycero-3-phosphoglycerol (N-C14:1) metabolism (SMP0712112)

Organism: Mycoplasma synoviae 53
Category: Metabolite Pathway / Metabolic
Propagated by homology from SMP0653534

## Summary
The metabolism of 1-Acyl-sn-glycero-3-phosphoethanolamine compounds represents a tightly coordinated sequence of biosynthetic and degradative processes that connect lipid metabolism with central carbon pathways such as glycolysis. The pathway typically begins with the formation of glycerol 3-phosphate, generated through the NADPH-dependent reduction of dihydroxyacetone phosphate (DHAP) by glycerol-3-phosphate dehydrogenase, linking the lipid pathway to glycolytic intermediates. This glycerol 3-phosphate then serves as a foundational scaffold for phospholipid biosynthesis. In the first acylation step, glycerol-3-phosphate acyltransferase transfers an acyl group from a corresponding acyl-CoA (such as lauroyl-, myristoyl-, or palmitoyl-CoA) to the sn-1 position, producing a lysophosphatidic acid (LysoPA) species. A second acyl chain, typically unsaturated, is added at the sn-2 position by 1-acylglycerol-3-phosphate O-acyltransferase, forming a fully acylated phosphatidic acid (PA). This PA is then activated by CDP-diglyceride synthetase using cytidine triphosphate (CTP) to yield CDP-diacylglycerol (CDP-DG), a key intermediate in the biosynthesis of phospholipids. Through the action of phosphatidylserine synthase, L-serine is incorporated to form phosphatidylserine (PS), which is subsequently decarboxylated by phosphatidylserine decarboxylase to produce phosphatidylethanolamine (PE). This PE can then undergo N-acylation of its ethanolamine headgroup, catalyzed by phospholipase A1, which transfers an additional acyl group (often saturated) from an acyl-CoA to form 1-Acyl-sn-glycero-3-phosphoethanolamine (N-acyl-PE). At this point, the N-acyl-PE molecule may function as a membrane-associated signaling or structural lipid. However, it can also be routed back into central metabolism. Glycerophosphoryl diester phosphodiesterase hydrolyzes the compound to yield 1-acyl-sn-glycerol 3-phosphate, ethanolamine, and a proton. The liberated ethanolamine is further catabolized by ethanolamine ammonia-lyase, which converts it into acetaldehyde and ammonia. Acetaldehyde is then oxidized by acetaldehyde dehydrogenase in the presence of NAD⁺ and Coenzyme A to form acetyl-CoA, a core metabolic intermediate that feeds directly into the TCA cycle or glycolysis via the acetyl-CoA.